One subsystem of AGORA2 Escherichia coli CB7326, a genome-scale metabolic model of Escherichia coli CB7326, version 2.01: 13 reactions and 13 genes.

- N6-(1,2-Dicarboxyethyl)-AMP ⇌ AMP + Fumarate in the cytosol. adenylsuccinate lyase (EC 4.3.2.2), encoded by (ECCB7326_RS08025 or WP_000423729.1) or (WP_000423729.1 or ECCB7326_RS08025).
- (S)-2-[5-Amino-1-(5-phospho-D-ribosyl)imidazole-4-carboxamido]succinate ⇌ 5-Amino-1-(5-Phospho-D-ribosyl)imidazole-4-carboxamide + Fumarate in the cytosol. adenylosuccinate lyase (EC 4.3.2.2), encoded by (ECCB7326_RS08025 or WP_000423729.1) or (WP_000423729.1 or ECCB7326_RS08025).
- 10-Formyltetrahydrofolate + 5-Amino-1-(5-Phospho-D-ribosyl)imidazole-4-carboxamide ⇌ 5-Formamido-1-(5-phospho-D-ribosyl)imidazole-4-carboxamide + 5,6,7,8-Tetrahydrofolate in the cytosol. Phosphoribosylaminoimidazolecarboxamide Formyltransferase (EC 2.1.2.3), encoded by 1005559.3.4894_12.peg.
- Water + IMP ⇌ 5-Formamido-1-(5-phospho-D-ribosyl)imidazole-4-carboxamide in the cytosol. IMP Cyclohydrolase (EC 2.1.2.3, 3.5.4.10), encoded by 1005559.3.4894_12.peg.
- L-glutamine + Water + 5-Phospho-alpha-D-ribose 1-diphosphate → L-glutamate + Diphosphate + 5-Phospho-beta-D-ribosylamine in the cytosol. Glutamine Phosphoribosyldiphosphate Amidotransferase (EC 2.4.2.14), encoded by 1005559.3.3081.peg.
- ATP + Glycine + 5-Phospho-beta-D-ribosylamine → ADP + N1-(5-Phospho-D-ribosyl)glycinamide + proton + hydrogenphosphate in the cytosol. phosphoribosylglycinamide synthetase (EC 6.3.4.13), encoded by 1005559.3.4893.peg.
- 10-Formyltetrahydrofolate + N1-(5-Phospho-D-ribosyl)glycinamide → N2-Formyl-N1-(5-phospho-D-ribosyl)glycinamide + proton + 5,6,7,8-Tetrahydrofolate in the cytosol. phosphoribosylglycinamide formyltransferase, irreversible (EC 2.1.2.2), encoded by 1005559.3.3256_3.peg.
- ATP + N2-Formyl-N1-(5-phospho-D-ribosyl)glycinamide + L-glutamine + Water → ADP + 2-(Formamido)-N1-(5-phospho-D-ribosyl)acetamidine + L-glutamate + proton + hydrogenphosphate in the cytosol. Phosphoribosylformylglycinamidine Synthase (EC 6.3.5.3), encoded by 1005559.3.3323_5_6.peg or 1005559.3.3323_5_6.peg.
- ATP + 2-(Formamido)-N1-(5-phospho-D-ribosyl)acetamidine → ADP + 5-amino-1-(5-phospho-D-ribosyl)imidazole + 2 proton + hydrogenphosphate in the cytosol. phosphoribosylaminoimidazole synthase (EC 6.3.3.1), encoded by 1005559.3.3255_8.peg.
- 5-amino-1-(5-phospho-D-ribosyl)imidazole + ATP + Bicarbonate → 5-amino-1-(5-phospho-D-ribosyl)imidazole-4-carboxylate + ADP + proton + hydrogenphosphate in the cytosol. Phosphoribosylaminoimidazole carboxylase (EC 4.1.1.21), encoded by 1005559.3.594_15.peg.
- 5-amino-1-(5-phospho-D-ribosyl)imidazole-4-carboxylate + L-aspartate + ATP → (S)-2-[5-Amino-1-(5-phospho-D-ribosyl)imidazole-4-carboxamido]succinate + ADP + proton + hydrogenphosphate in the cytosol. phosphoribosylaminoimidazolesuccinocarboxamide synthase (EC 6.3.2.6), encoded by 1005559.3.3231_10.peg.
- ATP + Formate + N1-(5-Phospho-D-ribosyl)glycinamide → ADP + N2-Formyl-N1-(5-phospho-D-ribosyl)glycinamide + proton + hydrogenphosphate in the cytosol. GAR transformylase-T (EC 2.1.2.-), encoded by WP_000173471.1 or ECCB7326_RS12815.
- ATP + Inosine → ADP + proton + IMP in the cytosol. Insosine Kinase (EC 2.7.1.73), encoded by ECCB7326_RS02690.

Genes: ECCB7326_RS08025, WP_000423729.1, 1005559.3.4894_12.peg, 1005559.3.594_15.peg, 1005559.3.3256_3.peg, WP_000173471.1, ECCB7326_RS12815, 1005559.3.3081.peg, ECCB7326_RS02690, 1005559.3.4893.peg, 1005559.3.3255_8.peg, 1005559.3.3231_10.peg, 1005559.3.3323_5_6.peg

Subsystem: Purine synthesis